One subsystem of AGORA2 Anaerotruncus sp G3 2012, a genome-scale metabolic model of Anaerotruncus sp G3 2012, version 2.01: 11 reactions and 7 genes.

1. Meso-diaminopimelate D-dehydrogenase, EC 1.4.1.16
   meso-2,6-Diaminoheptanedioate + Water + Nicotinamide adenine dinucleotide phosphate <-> proton + L-2-Amino-6-oxopimelate + Nicotinamide adenine dinucleotide phosphate - reduced + Ammonium  (cytosol)
   Genes: C814_RS10395

2. dihydrofolate synthase, EC 6.3.2.12
   ATP + Dihydropteroate + L-glutamate -> ADP + 7,8-Dihydrofolate + proton + hydrogenphosphate  (cytosol)
   Genes: C814_RS09080 and C814_RS09080

3. dihydrofolate reductase, EC 1.5.1.3
   7,8-Dihydrofolate + Nicotinamide adenine dinucleotide phosphate <-> Folate + Nicotinamide adenine dinucleotide phosphate - reduced  (cytosol)
   Genes: C814_RS09780

4. Dihydrofolate Reductase, EC 1.5.1.3
   7,8-Dihydrofolate + proton + Nicotinamide adenine dinucleotide phosphate - reduced <-> Nicotinamide adenine dinucleotide phosphate + 5,6,7,8-Tetrahydrofolate  (cytosol)
   Genes: C814_RS09780

5. TetrahydrofolateL-glutamate gamma-ligase (ADP-forming), EC 6.3.2.17
   ATP + L-glutamate + 5,6,7,8-Tetrahydrofolate -> ADP + proton + hydrogenphosphate + Tetrahydrofolyl-[Glu](2)  (cytosol)
   Genes: C814_RS09080 and C814_RS09080

6. Formate-Tetrahydrofolate Ligase, EC 6.3.2.17
   ATP + Formate + 5,6,7,8-Tetrahydrofolate -> 10-Formyltetrahydrofolate + ADP + hydrogenphosphate  (cytosol)
   Genes: C814_RS10195

7. Folylpolyglutamate Synthetase (10Fthf), EC 6.3.2.17
   10-Formyltetrahydrofolate + ATP + 4 L-glutamate -> 10-formyltetrahydrofolate-[Glu](5) + ADP + 3 Water + proton + hydrogenphosphate  (cytosol)
   Genes: C814_RS09080 and C814_RS09080

8. Methenyltetrahydrofolate Cyclohydrolase, EC 3.5.4.9
   Water + 5,10-Methenyltetrahydrofolate <-> 10-Formyltetrahydrofolate + proton  (cytosol)
   Genes: C814_RS10195 or (C814_RS08375 and C814_RS08375)

9. 5-Formethyltetrahydrofolate Cyclo-Ligase, EC 6.3.3.2
   5-formyltetrahydrofolate(2-) + ATP -> ADP + 5,10-Methenyltetrahydrofolate + hydrogenphosphate  (cytosol)
   Genes: C814_RS06435

10. Methylenetetrahydrofolate Dehydrogenase (NADP), EC 1.5.1.5
   5,10-Methylenetetrahydrofolate + Nicotinamide adenine dinucleotide phosphate <-> 5,10-Methenyltetrahydrofolate + Nicotinamide adenine dinucleotide phosphate - reduced  (cytosol)
   Genes: C814_RS08375 and C814_RS08375

11. methylenetetrahydrofolate reductase NADPH2, EC 1.5.1.20
   5-Methyltetrahydrofolate + Nicotinamide adenine dinucleotide phosphate <-> 2 proton + 5,10-Methylenetetrahydrofolate + Nicotinamide adenine dinucleotide phosphate - reduced  (cytosol)
   Genes: C814_RS14150

Subsystem: Folate metabolism